One subsystem of Saccharomyces_cerevisiae_(baker's_yeast)_SEED_model (yw595/SEED), a genome-scale metabolic model of Saccharomyces cerevisiae: 5 reactions and 3 genes.
The model file names no subsystems; reactions are grouped by the subsystem or pathway that their identifiers have in BiGG, VMH, KEGG or MetaCyc, so a group may be only a fragment of its pathway.

1. ATP:1D-myo-inositol 1,3,4,5,6-pentakisphosphate 2-phosphotransferase, EC 2.7.1.158
   ADP + Phytate <=> ATP + Inositol 1,3,4,5,6-pentakisphosphate  (cytosol)
   Genes: IPK1

2. ATP:1D-myo-inositol-1,4,5-trisphosphate 6-phosphotransferase, EC 2.7.1.151
   ATP + Inositol 1,4,5,6-tetrakisphosphate <=> ADP + Inositol 1,3,4,5,6-pentakisphosphate  (cytosol)
   Genes: ARG82

3. ATP:1D-myo-inositol-1,4,5-trisphosphate 6-phosphotransferase, EC 2.7.1.151
   ATP + Ins(1,4,5)P3 <=> ADP + Inositol 1,4,5,6-tetrakisphosphate  (cytosol)
   Genes: ARG82

4. ATP:1D-myo-inositol-1,4,5-trisphosphate 3-phosphotransferase, EC 2.7.1.127
   ATP + Ins(1,4,5)P3 <=> ADP + Inositol 1,3,4,5-tetrakisphosphate  (cytosol)
   Genes: ARG82

5. myo-Inositol 1-phosphate phosphahydrolase, EC 3.1.3.25
   H2O + Inositol 1-phosphate => Phosphate + H+ + L-Inositol  (cytosol)
   Genes: INM1

Subsystem: Inositol phosphate metabolism